Microbial metabolism in diverse environments - Halobacterium litoreum (part 2 of 2)
KEGG pathway hlu01120
Organism: Halobacterium litoreum (Prokaryotes > Archaea > Methanobacteriota > Halobacterium)
The steps and any description are KEGG's general ones. This genome's genes are matched to them by orthology.

## Further reactions
* 5,10-Methylenetetrahydromethanopterin <=> 5-Methyl-5,6,7,8-tetrahydromethanopterin. 5,10-Methylenetetrahydromethanopterin + Reduced coenzyme F420 <=> 5-Methyl-5,6,7,8-tetrahydromethanopterin + Coenzyme F420 (R04464, EC 1.5.98.2). Catalysed by 5,10-methylenetetrahydromethanopterin reductase: LT972_12970.
* Acetate <=> Acetyl-CoA. ATP + Acetate + CoA <=> AMP + Diphosphate + Acetyl-CoA (R00235, EC 6.2.1.1). Catalysed by acetyl-CoA synthetase: acs (LT972_07295), acs (LT972_07305), acs (LT972_09350), LT972_10385, LT972_12220.
* 10-Formyltetrahydrofolate <=> 5,10-Methenyltetrahydrofolate. 5,10-Methenyltetrahydrofolate + H2O <=> 10-Formyltetrahydrofolate + H+ (R01655, EC 3.5.4.9). Catalysed by methylenetetrahydrofolate dehydrogenase (NADP+) / methenyltetrahydrofolate cyclohydrolase: LT972_04185.
* 5,10-Methenyltetrahydrofolate <=> 5,10-Methylenetetrahydrofolate. 5,10-Methylenetetrahydrofolate + NADP+ <=> 5,10-Methenyltetrahydrofolate + NADPH (R01220, EC 1.5.1.5). Catalysed by methylenetetrahydrofolate dehydrogenase (NADP+) / methenyltetrahydrofolate cyclohydrolase: LT972_04185.
* (2R)-3-Sulfolactate <=> 3-Sulfopyruvate. (2R)-3-Sulfolactate + NAD+ <=> 3-Sulfopyruvate + NADH + H+ (R07136, EC 1.1.1.37). Catalysed by malate dehydrogenase: mdh.
* D-Galactonate <=> 2-Dehydro-3-deoxy-D-galactonate. D-Galactonate <=> 2-Dehydro-3-deoxy-D-galactonate + H2O (R03033, EC 4.2.1.140, 4.2.1.6). Catalysed by galactonate dehydratase: dgoD (LT972_04955); gluconate/galactonate dehydratase: LT972_10545.
* L-Aspartate <=> 4-Phospho-L-aspartate. ATP + L-Aspartate <=> ADP + 4-Phospho-L-aspartate (R00480, EC 2.7.2.4). Catalysed by aspartate kinase: LT972_14075.
* 4-Phospho-L-aspartate <=> L-Aspartate 4-semialdehyde. L-Aspartate 4-semialdehyde + Orthophosphate + NADP+ <=> 4-Phospho-L-aspartate + NADPH + H+ (R02291, EC 1.2.1.11). Catalysed by aspartate-semialdehyde dehydrogenase: asd (LT972_03720).
* (S)-Malate <=> Pyruvate + CO2. (S)-Malate + NADP+ <=> Pyruvate + CO2 + NADPH + H+ (R00216, EC 1.1.1.40). Catalysed by malate dehydrogenase (oxaloacetate-decarboxylating)(NADP+): LT972_03340.
* 3'-Phosphoadenylyl sulfate <=> Sulfite. Thioredoxin + 3'-Phosphoadenylyl sulfate <=> Thioredoxin disulfide + Sulfite + Adenosine 3',5'-bisphosphate (R02021, EC 1.8.4.8). Catalysed by phosphoadenosine phosphosulfate reductase: LT972_10480.
* Nitrite <=> Ammonia. Ammonia + 2 H2O + 6 Oxidized ferredoxin <=> Nitrite + 6 Reduced ferredoxin + 6 H+ (R00790, EC 1.7.7.1). Catalysed by ferredoxin-nitrite reductase: LT972_13310.
* (Z)-But-2-ene-1,2,3-tricarboxylate <=> (2S,3R)-3-Hydroxybutane-1,2,3-tricarboxylate. (2S,3R)-3-Hydroxybutane-1,2,3-tricarboxylate <=> (Z)-But-2-ene-1,2,3-tricarboxylate + H2O (R04425, EC 4.2.1.99). Catalysed by aconitate hydratase A / 2-methylisocitrate dehydratase: LT972_13035.
* Acetaldehyde <=> Acetate. Acetaldehyde + NAD+ + H2O <=> Acetate + NADH + H+ (R00710, EC 1.2.1.3). Catalysed by aldehyde dehydrogenase (NAD+): LT972_08460, LT972_13285.
* Acetate <=> Acetyl-CoA. ATP + Acetate + CoA <=> ADP + Acetyl-CoA + Orthophosphate (R00229, EC 6.2.1.13). Catalysed by acetate---CoA ligase (ADP-forming): LT972_07665.
* Pyruvate <=> Phosphoenolpyruvate. ATP + Pyruvate <=> ADP + Phosphoenolpyruvate (R00200, EC 2.7.1.40). Catalysed by pyruvate kinase: pyk (LT972_11170).
* Phosphoenolpyruvate <=> Enolpyruvoyl-2-diphospho-5'-guanosine. Phosphoenolpyruvate + GTP <=> Enolpyruvoyl-2-diphospho-5'-guanosine + Diphosphate (R12646, EC 2.7.7.105). Catalysed by 2-phospho-L-lactate/phosphoenolpyruvate guanylyltransferase: cofC.
* Enolpyruvoyl-2-diphospho-5'-guanosine + 7,8-Didemethyl-8-hydroxy-5-deazariboflavin <=> Dehydro coenzyme F420-0. Enolpyruvoyl-2-diphospho-5'-guanosine + 7,8-Didemethyl-8-hydroxy-5-deazariboflavin <=> GMP + Dehydro coenzyme F420-0 (R12648, EC 2.7.8.28). Catalysed by LPPG:FO 2-phospho-L-lactate transferase: cofD.
* Pyruvate <=> Acetyl-CoA. Pyruvate + CoA + NAD+ <=> Acetyl-CoA + CO2 + NADH + H+ (R00209, EC 1.2.1.104). Catalysed by pyruvate dehydrogenase E1 component subunit alpha: pdhA (LT972_01775), pdhA (LT972_13430); pyruvate dehydrogenase E1 component subunit beta: LT972_13435; dihydrolipoyl dehydrogenase: lpdA (LT972_12110), lpdA (LT972_13445); pyruvate dehydrogenase E2 component (dihydrolipoyllysine-residue acetyltransferase): LT972_13440.
* Succinate semialdehyde <=> Succinate. Succinate semialdehyde + NAD+ + H2O <=> Succinate + NADH + H+ (R00713, EC 1.2.1.16). Catalysed by succinate-semialdehyde dehydrogenase / glutarate-semialdehyde dehydrogenase: LT972_00785, LT972_06085.
* Succinate semialdehyde <=> Succinate. Succinate semialdehyde + NADP+ + H2O <=> Succinate + NADPH + H+ (R00714, EC 1.2.1.16, 1.2.1.79). Catalysed by succinate-semialdehyde dehydrogenase / glutarate-semialdehyde dehydrogenase: LT972_00785, LT972_06085.
* (S)-3-Hydroxybutanoyl-CoA <=> Acetoacetyl-CoA. (S)-3-Hydroxybutanoyl-CoA + NADP+ <=> Acetoacetyl-CoA + NADPH + H+ (R01976, EC 1.1.1.157). Catalysed by 3-hydroxybutyryl-CoA dehydrogenase: LT972_08965, LT972_09200.
* L-Glutamate <=> L-Glutamine. 2 L-Glutamate + 2 Oxidized ferredoxin <=> L-Glutamine + 2-Oxoglutarate + 2 Reduced ferredoxin + 2 H+ (R00021, EC 1.4.7.1). Catalysed by glutamate synthase (ferredoxin): gltB (LT972_10785).
* L-Glutamate <=> 2-Oxoglutarate. L-Glutamate + NAD+ + H2O <=> 2-Oxoglutarate + Ammonia + NADH + H+ (R00243, EC 1.4.1.3). Catalysed by glutamate dehydrogenase (NAD(P)+): LT972_08980, LT972_09480, LT972_12175.
* 2-Oxoglutarate <=> Succinyl-CoA. 2-Oxoglutarate + CoA + NAD+ <=> Succinyl-CoA + CO2 + NADH + H+ (R08549, EC 1.2.1.105). Catalysed by dihydrolipoyl dehydrogenase: lpdA.
* 4-Aminobutanoate <=> Succinate semialdehyde. 4-Aminobutanoate + 2-Oxoglutarate <=> Succinate semialdehyde + L-Glutamate (R01648, EC 2.6.1.19). Catalysed by 4-aminobutyrate aminotransferase: LT972_04275.
* L-Glutamate <=> L-Glutamyl-tRNA(Glu). tRNA(Glu) + L-Glutamate + ATP <=> L-Glutamyl-tRNA(Glu) + Diphosphate + AMP (R05578, EC 6.1.1.17). Catalysed by glutamyl-tRNA synthetase: LT972_04610.
* L-Glutamyl-tRNA(Glu) <=> (S)-4-Amino-5-oxopentanoate. L-Glutamyl-tRNA(Glu) + NADPH + H+ <=> (S)-4-Amino-5-oxopentanoate + tRNA(Glu) + NADP+ (R04109, EC 1.2.1.70). Catalysed by glutamyl-tRNA reductase: hemA (LT972_02630).
* (S)-4-Amino-5-oxopentanoate <=> 5-Aminolevulinate. 5-Aminolevulinate <=> (S)-4-Amino-5-oxopentanoate (R02272, EC 5.4.3.8). Catalysed by glutamate-1-semialdehyde 2,1-aminomutase: LT972_00090.
* 5-Aminolevulinate <=> Porphobilinogen. 2 5-Aminolevulinate <=> Porphobilinogen + 2 H2O (R00036, EC 4.2.1.24). Catalysed by porphobilinogen synthase: hemB (LT972_00095).
* Porphobilinogen <=> Hydroxymethylbilane. 4 Porphobilinogen + H2O <=> Hydroxymethylbilane + 4 Ammonia (R00084, EC 2.5.1.61). Catalysed by hydroxymethylbilane synthase: hemC (LT972_00075).
* Hydroxymethylbilane <=> Uroporphyrinogen III. Hydroxymethylbilane <=> Uroporphyrinogen III + H2O (R03165, EC 4.2.1.75). Catalysed by uroporphyrinogen-III synthase: LT972_00065.
* Uroporphyrinogen III <=> Precorrin 2. 2 S-Adenosyl-L-methionine + Uroporphyrinogen III <=> 2 S-Adenosyl-L-homocysteine + Precorrin 2 (R03194, EC 2.1.1.107). Catalysed by uroporphyrin-III C-methyltransferase: cobA (LT972_00070).
* Isocitrate <=> Glyoxylate. Isocitrate <=> Succinate + Glyoxylate (R00479, EC 4.1.3.1). Catalysed by isocitrate/methylisocitrate lyase: aceA (LT972_01035).
* 3-Phospho-D-glycerate <=> 3-Phosphonooxypyruvate. 3-Phospho-D-glycerate + NAD+ <=> 3-Phosphonooxypyruvate + NADH + H+ (R01513, EC 1.1.1.95). Catalysed by D-3-phosphoglycerate dehydrogenase / 2-oxoglutarate reductase: serA (LT972_14125).
* D-Glyceraldehyde 3-phosphate <=> 3-Phospho-D-glycerate. D-Glyceraldehyde 3-phosphate + NADP+ + H2O <=> 3-Phospho-D-glycerate + NADPH + H+ (R01058, EC 1.2.1.90). Catalysed by glyceraldehyde-3-phosphate dehydrogenase [NAD(P)+]: LT972_07680.
* D-Glyceraldehyde 3-phosphate <=> 3-Phospho-D-glycerate. D-Glyceraldehyde 3-phosphate + NAD+ + H2O <=> 3-Phospho-D-glycerate + NADH + H+ (R10860, EC 1.2.1.90). Catalysed by glyceraldehyde-3-phosphate dehydrogenase [NAD(P)+]: LT972_07680.
* Glycerone phosphate <=> Methylglyoxal. Glycerone phosphate <=> Methylglyoxal + Orthophosphate (R01016, EC 4.2.3.3). Catalysed by methylglyoxal synthase: LT972_07000.
* D-Ribose 5-phosphate <=> 5-Phospho-alpha-D-ribose 1-diphosphate. ATP + D-Ribose 5-phosphate <=> AMP + 5-Phospho-alpha-D-ribose 1-diphosphate (R01049, EC 2.7.6.1). Catalysed by ribose-phosphate pyrophosphokinase: prs (LT972_00350).
* L-Serine <=> O-Acetyl-L-serine. L-Serine + Acetyl-CoA <=> O-Acetyl-L-serine + CoA (R00586, EC 2.3.1.30). Catalysed by serine O-acetyltransferase: cysE (LT972_04000).
* Hydrogen sulfide + O-Acetyl-L-serine <=> Acetate + L-Cysteine. O-Acetyl-L-serine + Hydrogen sulfide <=> L-Cysteine + Acetate (R00897, EC 2.5.1.47). Catalysed by cysteine synthase: LT972_05725, LT972_09715.
* L-Serine <=> 5,10-Methylenetetrahydromethanopterin. L-Serine + 5,6,7,8-Tetrahydromethanopterin <=> 5,10-Methylenetetrahydromethanopterin + Glycine + H2O (R09099, EC 2.1.2.1). Catalysed by glycine hydroxymethyltransferase: LT972_04180.
* 2-Phospho-D-glycerate <=> 3-Phospho-D-glycerate (R01518, EC 5.4.2.12). Catalysed by 2,3-bisphosphoglycerate-independent phosphoglycerate mutase: gpmI (LT972_01955).
* alpha-D-Glucose 6-phosphate <=> beta-D-Fructose 6-phosphate (R02740, EC 5.3.1.9). Catalysed by glucose-6-phosphate isomerase: LT972_01480.
* 2,3-Dihydroxytoluene <=> 2-Hydroxy-6-keto-2,4-heptadienoate. 2,3-Dihydroxytoluene + Oxygen <=> 2-Hydroxy-6-keto-2,4-heptadienoate (R04089, EC 1.13.11.2). Catalysed by catechol 2,3-dioxygenase: LT972_11655.
* L-Aspartate 4-semialdehyde <=> (2S,4S)-4-Hydroxy-2,3,4,5-tetrahydrodipicolinate. L-Aspartate 4-semialdehyde + Pyruvate <=> (2S,4S)-4-Hydroxy-2,3,4,5-tetrahydrodipicolinate + H2O (R10147, EC 4.3.3.7). Catalysed by 4-hydroxy-tetrahydrodipicolinate synthase: dapA (LT972_10620).
* 3-Oxopimeloyl-CoA <=> Glutaryl-CoA. 3-Oxopimeloyl-CoA + CoA <=> Glutaryl-CoA + Acetyl-CoA (R05586, EC 2.3.1.16). Catalysed by acetyl-CoA acyltransferase: LT972_01155.
* Ammonia <=> L-Glutamine. ATP + L-Glutamate + Ammonia <=> ADP + Orthophosphate + L-Glutamine (R00253, EC 6.3.1.2). Catalysed by glutamine synthetase: glnA (LT972_01010).
* O-Succinyl-L-homoserine + Hydrogen sulfide <=> L-Homocysteine + Succinate (R01288, EC 2.5.1.48). Catalysed by cystathionine gamma-synthase: LT972_04525.
* Hydrogen sulfide <=> Polysulfide. n Hydrogen sulfide + n Quinone <=> Polysulfide + n Hydroquinone (R10152, EC 1.8.5.4). Catalysed by sulfide:quinone oxidoreductase: LT972_12245.
* Thiosulfate <=> Sulfite. Thiosulfate + Cyanide ion <=> Sulfite + Thiocyanate (R01931, EC 2.8.1.1). Catalysed by thiosulfate/3-mercaptopyruvate sulfurtransferase: LT972_13970, LT972_13975.
* UDP-glucose <=> UDP-glucuronate. UDP-glucose + H2O + 2 NAD+ <=> UDP-glucuronate + 2 NADH + 2 H+ (R00286, EC 1.1.1.22). Catalysed by UDPglucose 6-dehydrogenase: LT972_07005.
* O-Phospho-L-serine <=> L-Serine. O-Phospho-L-serine + H2O <=> L-Serine + Orthophosphate (R00582, EC 3.1.3.3). Catalysed by phosphoserine phosphatase: serB (LT972_14110).
* D-Fructose <=> D-Fructose 1-phosphate. ATP + D-Fructose <=> ADP + D-Fructose 1-phosphate (R00866, EC 2.7.1.3). Catalysed by ketohexokinase: LT972_07825.
* D-Fructose 1-phosphate <=> Glycerone phosphate. D-Fructose 1-phosphate <=> Glycerone phosphate + D-Glyceraldehyde (R02568, EC 4.1.2.13). Catalysed by fructose-bisphosphate aldolase, class I: LT972_09190; fructose-bisphosphate aldolase / 2-amino-3,7-dideoxy-D-threo-hept-6-ulosonate synthase: LT972_11245.
* beta-D-Glucose <=> D-Glucono-1,5-lactone. beta-D-Glucose + NAD+ <=> D-Glucono-1,5-lactone + NADH + H+ (R01520, EC 1.1.1.47). Catalysed by glucose 1-dehydrogenase: LT972_05955.
* beta-D-Glucose <=> D-Glucono-1,5-lactone. beta-D-Glucose + NADP+ <=> D-Glucono-1,5-lactone + NADPH + H+ (R01521, EC 1.1.1.47). Catalysed by glucose 1-dehydrogenase: LT972_05955.
* beta-D-Glucose <=> beta-D-Glucose 6-phosphate. ATP + beta-D-Glucose <=> ADP + beta-D-Glucose 6-phosphate (R01600, EC 2.7.1.2). Catalysed by glucokinase: LT972_12700.
* alpha-D-Glucose <=> alpha-D-Glucose 6-phosphate. ATP + alpha-D-Glucose <=> ADP + alpha-D-Glucose 6-phosphate (R01786, EC 2.7.1.2). Catalysed by glucokinase: LT972_12700.
* D-Glucose 1-phosphate <=> alpha-D-Glucose 6-phosphate (R00959, EC 5.4.2.2). Catalysed by phosphomannomutase / phosphoglucomutase: glmM (LT972_00335).
* Benzoyl phosphate <=> Benzoate. Benzoyl phosphate + H2O <=> Benzoate + Orthophosphate (R01421, EC 3.6.1.7). Catalysed by acylphosphatase: LT972_05600.
* Pyridoxine <=> Pyridoxal. Pyridoxine + NADP+ <=> Pyridoxal + NADPH + H+ (R01708, EC 1.1.1.65). Catalysed by pyridoxine 4-dehydrogenase: LT972_12420.
* L-Homoserine <=> O-Phospho-L-homoserine. ATP + L-Homoserine <=> ADP + O-Phospho-L-homoserine (R01771, EC 2.7.1.39). Catalysed by homoserine kinase: LT972_02495.
* O-Phospho-L-homoserine <=> L-Threonine. O-Phospho-L-homoserine + H2O <=> L-Threonine + Orthophosphate (R01466, EC 4.2.3.1). Catalysed by threonine synthase: LT972_00940, LT972_10080, thrC (LT972_14145).
* L-Threonine <=> Glycine. L-Threonine <=> Glycine + Acetaldehyde (R00751, EC 4.1.2.48). Catalysed by threonine aldolase: LT972_14235.
* L-Homoserine <=> L-Aspartate 4-semialdehyde. L-Homoserine + NAD+ <=> L-Aspartate 4-semialdehyde + NADH + H+ (R01773, EC 1.1.1.3). Catalysed by homoserine dehydrogenase: LT972_12590.
* L-Homoserine <=> L-Aspartate 4-semialdehyde. L-Homoserine + NADP+ <=> L-Aspartate 4-semialdehyde + NADPH + H+ (R01775, EC 1.1.1.3). Catalysed by homoserine dehydrogenase: LT972_12590.
* L-Homoserine <=> O-Succinyl-L-homoserine. Succinyl-CoA + L-Homoserine <=> CoA + O-Succinyl-L-homoserine (R01777, EC 2.3.1.46). Catalysed by homoserine O-acetyltransferase/O-succinyltransferase: metX (LT972_13845).
* N-Succinyl-LL-2,6-diaminoheptanedioate <=> LL-2,6-Diaminoheptanedioate. N-Succinyl-LL-2,6-diaminoheptanedioate + H2O <=> Succinate + LL-2,6-Diaminoheptanedioate (R02734, EC 3.5.1.18). Catalysed by succinyl-diaminopimelate desuccinylase: LT972_05150, LT972_10595.
* LL-2,6-Diaminoheptanedioate <=> meso-2,6-Diaminoheptanedioate (R02735, EC 5.1.1.7). Catalysed by diaminopimelate epimerase: dapF (LT972_10600).
* meso-2,6-Diaminoheptanedioate <=> L-Lysine. meso-2,6-Diaminoheptanedioate <=> L-Lysine + CO2 (R00451, EC 4.1.1.20). Catalysed by diaminopimelate decarboxylase: lysA (LT972_10605).
* 7-Methyl-3-oxo-6-octenoyl-CoA <=> 5-Methylhex-4-enoyl-CoA + Acetyl-CoA. 7-Methyl-3-oxo-6-octenoyl-CoA + CoA <=> 5-Methylhex-4-enoyl-CoA + Acetyl-CoA (R08091, EC 2.3.1.16). Catalysed by acetyl-CoA acyltransferase: LT972_01155.
* 5-Methyl-3-oxo-4-hexenoyl-CoA <=> 3-Methylcrotonyl-CoA. 5-Methyl-3-oxo-4-hexenoyl-CoA + CoA <=> 3-Methylcrotonyl-CoA + Acetyl-CoA (R08095, EC 2.3.1.16). Catalysed by acetyl-CoA acyltransferase: LT972_01155.
* 2,3,4,5-Tetrahydrodipicolinate <=> (2S,4S)-4-Hydroxy-2,3,4,5-tetrahydrodipicolinate. 2,3,4,5-Tetrahydrodipicolinate + NAD+ + H2O <=> (2S,4S)-4-Hydroxy-2,3,4,5-tetrahydrodipicolinate + NADH + H+ (R04198, EC 1.17.1.8). Catalysed by 4-hydroxy-tetrahydrodipicolinate reductase: dapB (LT972_10615).
* 2,3,4,5-Tetrahydrodipicolinate <=> (2S,4S)-4-Hydroxy-2,3,4,5-tetrahydrodipicolinate. 2,3,4,5-Tetrahydrodipicolinate + NADP+ + H2O <=> (2S,4S)-4-Hydroxy-2,3,4,5-tetrahydrodipicolinate + NADPH + H+ (R04199, EC 1.17.1.8). Catalysed by 4-hydroxy-tetrahydrodipicolinate reductase: dapB.
* 2,3,4,5-Tetrahydrodipicolinate <=> N-Succinyl-2-L-amino-6-oxoheptanedioate. Succinyl-CoA + 2,3,4,5-Tetrahydrodipicolinate + H2O <=> CoA + N-Succinyl-2-L-amino-6-oxoheptanedioate (R04365, EC 2.3.1.117). Catalysed by 2,3,4,5-tetrahydropyridine-2,6-dicarboxylate N-succinyltransferase: LT972_10610.
* 3-Sulfocatechol <=> 2-Hydroxymuconate. 3-Sulfocatechol + Oxygen + H2O <=> 2-Hydroxymuconate + Sulfite (R07795, EC 1.13.11.2). Catalysed by catechol 2,3-dioxygenase: LT972_11655.
* Chloroacetaldehyde <=> Chloroacetic acid. Chloroacetaldehyde + NAD+ + H2O <=> Chloroacetic acid + NADH + H+ (R05286, EC 1.2.1.3). Catalysed by aldehyde dehydrogenase (NAD+): LT972_08460, LT972_13285.
* Chloroacetic acid <=> Glycolate. Chloroacetic acid + H2O <=> Glycolate + Hydrochloric acid (R05287, EC 3.8.1.2). Catalysed by 2-haloacid dehalogenase: LT972_12165.
* trans-3-Chloroallyl aldehyde <=> trans-3-Chloroacrylic acid. trans-3-Chloroallyl aldehyde + H2O <=> trans-3-Chloroacrylic acid + 2 H+ (R05237, EC 1.2.1.3). Catalysed by aldehyde dehydrogenase (NAD+): LT972_08460, LT972_13285.
* cis-3-Chloroallyl aldehyde <=> cis-3-Chloroacrylic acid. cis-3-Chloroallyl aldehyde + H2O <=> cis-3-Chloroacrylic acid + 2 H+ (R05238, EC 1.2.1.3). Catalysed by aldehyde dehydrogenase (NAD+): LT972_08460, LT972_13285.
* 3-Vinylcatechol <=> 2-Hydroxy-6-oxoocta-2,4,7-trienoate. 3-Vinylcatechol + Oxygen <=> 2-Hydroxy-6-oxoocta-2,4,7-trienoate (R05404, EC 1.13.11.2). Catalysed by catechol 2,3-dioxygenase: LT972_11655.
* Benzoylacetyl-CoA <=> Benzoyl-CoA. Benzoylacetyl-CoA + CoA <=> Benzoyl-CoA + Acetyl-CoA (R05506, EC 2.3.1.16). Catalysed by acetyl-CoA acyltransferase: LT972_01155.
* 4-Chlorocatechol <=> 5-Chloro-2-hydroxymuconic semialdehyde. 4-Chlorocatechol + Oxygen <=> 5-Chloro-2-hydroxymuconic semialdehyde (R05406, EC 1.13.11.2). Catalysed by catechol 2,3-dioxygenase: LT972_11655.
* 2,4-Diamino-6-nitrotoluene <=> 2,4-Diamino-6-hydroxylaminotoluene (R08034, EC 1.2.7.1). Catalysed by pyruvate ferredoxin oxidoreductase alpha subunit: LT972_04735; pyruvate ferredoxin oxidoreductase beta subunit: LT972_04740.
* 3,24-Dioxocholest-4-en-26-oyl-CoA <=> 3-Oxochol-4-en-24-oyl-CoA. 3,24-Dioxocholest-4-en-26-oyl-CoA + CoA <=> 3-Oxochol-4-en-24-oyl-CoA + Propanoyl-CoA (R13467, EC 2.3.1.16). Catalysed by acetyl-CoA acyltransferase: LT972_01155.
* 3,22-Dioxochol-4-en-24-oyl-CoA <=> 3-Oxopregnene-20-carboxyl-CoA. 3,22-Dioxochol-4-en-24-oyl-CoA + CoA <=> 3-Oxopregnene-20-carboxyl-CoA + Acetyl-CoA (R13471, EC 2.3.1.16). Catalysed by acetyl-CoA acyltransferase: LT972_01155.
* 3-[(3aS,4S,5R,7aS)-5-Hydroxy-7a-methyl-1-oxooctahydro-1H-inden-4-yl]-3-oxopropanoyl-CoA <=> (3aS,4S,5R,7aS)-5-Hydroxy-7a-methyl-1-oxooctahydro-1H-indene-4-carboxyl-CoA + Acetyl-CoA. 3-[(3aS,4S,5R,7aS)-5-Hydroxy-7a-methyl-1-oxooctahydro-1H-inden-4-yl]-3-oxopropanoyl-CoA + CoA <=> (3aS,4S,5R,7aS)-5-Hydroxy-7a-methyl-1-oxooctahydro-1H-indene-4-carboxyl-CoA + Acetyl-CoA (R13479, EC 2.3.1.16). Catalysed by acetyl-CoA acyltransferase: LT972_01155.
* 9-Carboxy-6-methyl-3,7-dioxononanoyl-CoA <=> 7-Carboxy-4-methyl-5-oxoheptanoyl-CoA. 9-Carboxy-6-methyl-3,7-dioxononanoyl-CoA + CoA <=> 7-Carboxy-4-methyl-5-oxoheptanoyl-CoA + Acetyl-CoA (R13483, EC 2.3.1.16). Catalysed by acetyl-CoA acyltransferase: LT972_01155.

## Other genes on the map
* LT972_10525: glucose 1-dehydrogenase [K22969; EC 1.1.1.47]

## Modules complete in this genome
* F420 biosynthesis, archaea (M00378)
* CAM (Crassulacean acid metabolism), dark (M00168)

## Related pathways
* Glycolysis / Gluconeogenesis; Citrate cycle (TCA cycle); Pentose phosphate pathway; Fructose and mannose metabolism; Ascorbate and aldarate metabolism; Purine metabolism; Glycine, serine and threonine metabolism; Lysine biosynthesis; Lysine degradation; Tyrosine metabolism; Phenylalanine metabolism; Chlorocyclohexane and chlorobenzene degradation; Benzoate degradation; Inositol phosphate metabolism; Pyruvate metabolism; Xylene degradation; Chloroalkane and chloroalkene degradation; Glyoxylate and dicarboxylate metabolism; Methane metabolism; Carbon fixation by Calvin cycle; Other carbon fixation pathways; Vitamin B6 metabolism; Nicotinate and nicotinamide metabolism; Pinene, camphor and geraniol degradation; Nitrogen metabolism; Sulfur metabolism
